Carbohydrates and related molecules in Lachnospiraceae bacterium KH1P17
Subsystem of EMBL GEMs Lachnospiraceae bacterium KH1P17, a genome-scale metabolic model of Lachnospiraceae bacterium KH1P17. It holds 8 reactions and 5 genes.
The model file names no subsystems; reactions are grouped by the subsystem or pathway that their identifiers have in BiGG, VMH, KEGG or MetaCyc, so a group may be only a fragment of its pathway.

1. Aldehyde dehydrogenase  aminoacetaldehyde  NAD (ALDD31_1)
   H2O + Nicotinamide adenine dinucleotide + Aminoacetaldehyde → Glycine + H+ + Nicotinamide adenine dinucleotide - reduced  (cytosol)

2. Beta glucosidase  cellobiose (BG_CELLB), EC 3.2.1.21, 3.2.1.74
   H2O + Cellobiose → 2 D-Glucose  (extracellular space)
   Genes: WP_079482689.1

3. Beta glucosidase  methyl alpha D glucoside (BG_MADG), EC 3.2.1.21
   H2O + Alpha Methyl D glucoside → D-Glucose + Methanol  (extracellular space)
   Genes: WP_079482689.1

4. Beta glucosidase (BG_MBDG), EC 3.2.1.21
   H2O + Beta Methylglucoside → D-Glucose + Methanol  (extracellular space)
   Genes: WP_079482689.1

5. Alpha N arabinofuranosidase (LAAF)
   3 H2O + Alpha L Arabinan → 3 L-Arabinose  (extracellular space)
   Genes: WP_079486718.1 or WP_079486720.1

6. Methyl cis aconitase (MCA)
   2-Methylcitrate ⇌ Methylisocitrate  (cytosol)

7. Maltodextrin glucosidase  dextrin (MLTG6)
   2 H2O + Dextrin → 2 D-Glucose  (cytosol)
   Genes: WP_079484576.1

8. Salicin 6 phosphate glucohydrolase (S6PG), EC 3.2.1.86
   H2O + Salicin 6-phosphate → D-Glucose 6-phosphate + 2 Hydroxymethyl phenol  (cytosol)
   Genes: WP_079482616.1